One subsystem of Arnold2014_fum2_Cold_Loopless (HAHerrmann/FluxSamplingCol0Fum2), a genome-scale metabolic model of Arabidopsis thaliana: 3 reactions and 4 genes.

1. H-Ser dehydrogenase, EC 1.1.1.3
   NADPH + Aspartate 4-semialdehyde + H+, proton => NADP+ + Homoserine  (chloroplast)
   Genes: 4*(AK-HSDH I AK-HSDH II)

2. H-Ser kinase, EC 2.7.1.39
   Homoserine + ATP => ADP + H+, proton + O-Phosphohomoserine  (chloroplast)
   Genes: HSK

3. H-Ser dehydrogenase, EC 1.1.1.3
   NADH + Aspartate 4-semialdehyde + H+, proton => NAD+ + Homoserine  (chloroplast)
   Genes: 4*(AK-HSDH I AK-HSDH II)

Subsystem: methionine synthesis, threonine synthesis